Lactobacillus xiangfangensis strain LMG 26013 (Tjmoutinho/Lactobacillus): genome-scale metabolic model of Lactiplantibacillus xiangfangensis
File 942150.3.xml in the GitHub repository Tjmoutinho/Lactobacillus.

The model has 1055 reactions, 1122 metabolites and 553 genes. Metabolites by compartment: cytosol 1026, extracellular 96.
The model file names no subsystems; reactions are grouped by the subsystem or pathway that their identifiers have in BiGG, VMH, KEGG or MetaCyc, so a group may be only a fragment of its pathway.

Subsystems (reactions, genes):
- Reactions with no subsystem: 310, 226
- Transport: 100, 91
- Exchange and demand reactions: 97, 0
- Purine metabolism: 45, 43
- Pyrimidine metabolism: 40, 40
- Glycolysis / Gluconeogenesis: 22, 39
- Glycine, serine and threonine metabolism: 16, 22
- Porphyrin and chlorophyll metabolism: 15, 2
- Pentose phosphate pathway: 15, 21
- Arginine and proline metabolism: 14, 9
- Alanine, aspartate and glutamate metabolism: 13, 17
- Histidine metabolism: 13, 12
- Amino sugar and nucleotide sugar metabolism: 13, 14
- Cysteine and methionine metabolism: 12, 16
- Pantothenate and CoA biosynthesis: 11, 7
- One carbon pool by folate: 11, 7
- Pyruvate metabolism: 10, 16
- Folate biosynthesis: 9, 6
- Starch and sucrose metabolism: 9, 11
- Pentose and glucuronate interconversions: 9, 14
- Galactose metabolism: 9, 16
- Terpenoid backbone biosynthesis: 9, 12
- Glycerophospholipid metabolism: 9, 10
- Fatty acid biosynthesis: 9, 1
- Riboflavin metabolism: 8, 6
- Thiamine metabolism: 8, 7
- Fructose and mannose metabolism: 8, 9
- Nicotinate and nicotinamide metabolism: 8, 9
- Peptidoglycan biosynthesis: 7, 5
- Propanoate metabolism: 7, 13
- Lysine biosynthesis: 7, 4
- Vitamin B6 metabolism: 7, 5
- Naphthalene degradation: 7, 5
- Ubiquinone and other terpenoid-quinone biosynthesis: 7, 7
- Primary bile acid biosynthesis: 6, 2
- Anthocyanin biosynthesis: 6, 1
- Sphingolipid metabolism: 4, 5
- Methane metabolism: 4, 6
- Atrazine degradation: 4, 3
- Steroid biosynthesis: 4, 1
- Retinol metabolism: 4, 5
- Glyoxylate and dicarboxylate metabolism: 4, 3
- Carbon fixation in photosynthetic organisms: 4, 6
- Streptomycin biosynthesis: 4, 5
- Glutathione metabolism: 4, 4
- Phenylalanine metabolism: 3, 4
- Phosphonate and phosphinate metabolism: 3, 3
- Taurine and hypotaurine metabolism: 3, 5
- Geraniol degradation: 3, 1
- Lysine degradation: 3, 2
- Aminobenzoate degradation: 3, 2
- Valine, leucine and isoleucine degradation: 3, 1
- superpathway of chorismate metabolism: 3, 2
- Drug metabolism - cytochrome P450: 3, 4
- Tryptophan metabolism: 3, 2
- D-Glutamine and D-glutamate metabolism: 3, 4
- Limonene and pinene degradation: 2, 1
- beta-Alanine metabolism: 2, 2
- Inositol phosphate metabolism: 2, 1
- Phenylalanine, tyrosine and tryptophan biosynthesis: 2, 2
- Arachidonic acid metabolism: 2, 1
- Ether lipid metabolism: 2, 1
- Polycyclic aromatic hydrocarbon degradation: 2, 1
- Chloroalkane and chloroalkene degradation: 2, 4
- Fatty Acid Degradation: 2, 4
- D-Alanine metabolism: 2, 1
- Carotenoid biosynthesis: 2, 2
- Glycerolipid metabolism: 2, 6
- Glycosphingolipid biosynthesis - ganglio series: 2, 4
- Benzoate degradation: 2, 1
- Zeatin biosynthesis: 2, 1
- Drug metabolism - other enzymes: 2, 2
- Tyrosine metabolism: 2, 5
- Biosynthesis of siderophore group nonribosomal peptides: 1, 1
- S-adenosyl-L-methionine cycle I: 1, 1
- superpathway of purines degradation in plants: 1, 1
- homospermidine biosynthesis: 1, 1
- (aminomethyl)phosphonate degradation: 1, 1
- Tropane, piperidine and pyridine alkaloid biosynthesis: 1, 1
- pyruvate fermentation to opines: 1, 1
- L-proline biosynthesis II (from arginine): 1, 2
- poly(ribitol phosphate) wall teichoic acid biosynthesis I (B. subtilis): 1, 1
- fructan biosynthesis: 1, 2
- glycerol degradation I: 1, 3
- citrate lyase activation: 1, 1
- Clavulanic acid biosynthesis: 1, 2
- Synthesis and degradation of ketone bodies: 1, 1
- 1,3-propanediol biosynthesis (engineered): 1, 1
- Lipoic acid metabolism: 1, 1
- succinoglycan biosynthesis: 1, 1
- Selenocompound metabolism: 1, 1
- Flavone and flavonol biosynthesis: 1, 1
- Butanoate metabolism: 1, 2
- rubber biosynthesis: 1, 1
- Nitrogen metabolism: 1, 1
- sophoraflavanone G biosynthesis: 1, 1
- heterolactic fermentation: 1, 2
- ATP biosynthesis: 1, 4
- Citrate cycle (TCA cycle): 1, 1
- Lipopolysaccharide biosynthesis: 1, 1
- superpathway of methylglyoxal degradation: 1, 2
- aerobic respiration I (cytochrome c): 1, 1
- dibenzothiophene desulfurization: 1, 2
- lactose degradation II: 1, 3
- Cyanoamino acid metabolism: 1, 1
- ophiobolin F biosynthesis: 1, 2
- Metabolism of xenobiotics by cytochrome P450: 1, 4
- Ascorbate and aldarate metabolism: 1, 1
- L-methionine salvage from L-homocysteine: 1, 1
- L-lysine biosynthesis V: 1, 1
- Styrene degradation: 1, 1
- C5-Branched dibasic acid metabolism: 1, 1
- sedoheptulose bisphosphate bypass: 1, 3
- pentose phosphate pathway (oxidative branch) I: 1, 1
- superpathway of pentose and pentitol degradation: 1, 1
- L-leucine degradation I: 1, 0
- enterobacterial common antigen biosynthesis: 1, 0
- superpathway of ergosterol biosynthesis I: 1, 0
- L-isoleucine degradation I: 1, 0

Biomass reaction GramPositiveBiomass auto biomass: 41.2914 ATP + 0.00793966 NAD + 0.00793966 NADP + 0.00793966 CoA + 0.00793966 FAD + 0.00793966 Pyridoxal phosphate + 0.00793966 S-Adenosyl-L-methionine + 0.261005 L-Glutamate + 0.00793966 Heme + 0.00793966 Mn2+ + 0.409331 Glycine + 0.00793966 Zn2+ + 0.267561 L-Alanine + 0.0424026 GTP + 0.323695 L-Lysine + 0.148326 L-Aspartate + 0.00793966 GSH + 0.00793966 Sulfate + 0.193398 L-Arginine + 0.0261242 CTP + 0.261005 L-Glutamine + 0.216753 L-Serine + 0.00793966 TPP + 0.00793966 Cu2+ + 0.113498 L-Methionine + 0.0282247 UTP + 0.00793966 Ca2+ + 0.0544956 L-Tryptophan + 0.176189 L-Phenylalanine + 41.257 H+ + 0.11104 L-Tyrosine + 0.056954 L-Cysteine + 0.00793966 Tetrahydrofolate + 0.00793966 Cl- + 0.34746 L-Leucine + 0.0147569 dATP + 0.00793966 Putrescine + 0.0819482 L-Histidine + 0.161028 L-Proline + 0.148326 L-Asparagine + 0.00793966 Co2+ + 0.307716 L-Valine + 0.186842 L-Threonine + 0.00793966 Calomide + 0.00793966 10-Formyltetrahydrofolate + 0.00793966 K+ + 0.00793966 Riboflavin + 0.0121178 dGTP + 0.00793966 Mg + 0.00793966 Spermidine + 0.270429 L-Isoleucine + 0.00793966 5-Methyltetrahydrofolate + 0.0121178 dCTP + 0.0147569 TTP + 0.00793966 Siroheme + 0.00180606 Bactoprenyl diphosphate + 0.00793966 Fe2+ + 0.00793966 fe3 + 0.00180606 tcam + 0.00793966 ACP + 0.00793966 2-Demethylmenaquinone 8 + 0.00793966 Menaquinone 8 + 0.00858713 phosphatidylethanolamine dioctadecanoyl + 0.00858713 Phosphatidylglycerol dioctadecanoyl + 0.00793966 Ubiquinone-8 + 0.00180606 Peptidoglycan polymer (n subunits) + 0.00180606 glycerol teichoic acid (n=45), linked, unsubstituted + 0.00180606 glycerol teichoic acid (n=45), linked, D-ala substituted + 0.00180606 glycerol teichoic acid (n=45), linked, glucose substituted + 0.00858713 Diisoheptadecanoylphosphatidylethanolamine + 0.00858713 Dianteisoheptadecanoylphosphatidylethanolamine + 0.00858713 Diisoheptadecanoylphosphatidylglycerol + 0.00858713 Dianteisoheptadecanoylphosphatidylglycerol + 0.00180606 Stearoyllipoteichoic acid (n=24), linked, unsubstituted + 0.00180606 Isoheptadecanoyllipoteichoic acid (n=24), linked, unsubstituted + 0.00180606 Anteisoheptadecanoyllipoteichoic acid (n=24), linked, unsubstituted + 0.00180606 Stearoyllipoteichoic acid (n=24), linked, glucose substituted + 0.00180606 Isoheptadecanoyllipoteichoic acid (n=24), linked, glucose substituted + 0.00180606 Anteisoheptadecanoyllipoteichoic acid (n=24), linked, glucose substituted + 0.00180606 Stearoyllipoteichoic acid (n=24), linked, N-acetyl-D-glucosamine + 0.00180606 Isoheptadecanoyllipoteichoic acid (n=24), linked, N-acetyl-D-glucosamine + 0.00180606 Anteisoheptadecanoyllipoteichoic acid (n=24), linked, N-acetyl-D-glucosamine + 0.00180606 Stearoyllipoteichoic acid (n=24), linked, D-alanine substituted + 0.00180606 Isoheptadecanoyllipoteichoic acid (n=24), linked, D-alanine substituted + 0.00180606 Anteisoheptadecanoyllipoteichoic acid (n=24), linked, D-alanine substituted + 0.00858713 Stearoylcardiolipin (B. subtilis) + 0.00858713 Isoheptadecanoylcardiolipin (B. subtilis) + 0.00858713 Anteisoheptadecanoylcardiolipin (B. subtilis) + Protein biosynthesis + DNA replication + RNA transcription => 45.354 H2O + 41.257 ADP + 41.2491 Phosphate + 0.184896 PPi + 0.00793966 Dimethylbenzimidazole + 0.00793966 Cobinamide + Biomass + 0.00793966 apo-ACP + 0.00722423 Peptidoglycan polymer (n-1 subunits)